Lactobacillus ingluviei strain DSM 14792 (Tjmoutinho/Lactobacillus): Terpenoid backbone biosynthesis
Organism: Limosilactobacillus ingluviei
9 reactions and 8 genes.
The model file names no subsystems; reactions are grouped by the subsystem or pathway that their identifiers have in BiGG, VMH, KEGG or MetaCyc, so a group may be only a fragment of its pathway.

reaction | equation | compartment | EC | gene rule | PMID
ATP:(R)-mevalonate 5-phosphotransferase | ATP + Mevalonic acid ⇌ ADP + H+ + 5-phosphomevalonate | cytosol | 2.7.1.36 | 148604_._4_._peg_._691 or 148604_._4_._peg_._334 | -
ATP:(R)-5-phosphomevalonate phosphotransferase | ATP + H+ + 5-phosphomevalonate ⇌ ADP + 5-diphosphomevalonate | cytosol | 2.7.4.2 | 148604_._4_._peg_._686 | -
ATP:(R)-5-diphosphomevalonate carboxy-lyase (adding ATP; isopentenyl-diphosphate-forming) | ATP + 5-diphosphomevalonate → ADP + Phosphate + CO2 + Isopentenyldiphosphate | cytosol | 4.1.1.33 | 148604_._4_._peg_._687 | -
Isopentenyl-diphosphate delta3-delta2-isomerase | Isopentenyldiphosphate ⇌ DMAPP | cytosol | 5.3.3.2 | 148604_._4_._peg_._685 | -
Dimethylallyl-diphosphate:isopentenyl-diphosphate | Isopentenyldiphosphate + DMAPP → PPi + H+ + Geranyldiphosphate | cytosol | 2.5.1.1 | 148604_._4_._peg_._1139 | -
Geranyl-diphosphate:isopentenyl-diphosphate geranyltrans-transferase | Isopentenyldiphosphate + Geranyldiphosphate → PPi + H+ + Farnesyldiphosphate | cytosol | 2.5.1.10 | 148604_._4_._peg_._1139 or 148604_._4_._peg_._1139 | -
Undecaprenyl diphosphate synthase | 8 Isopentenyldiphosphate + Farnesyldiphosphate ⇌ 8 PPi + 8 H+ + Bactoprenyl diphosphate | cytosol | 2.5.1.31 | 148604_._4_._peg_._665 | -
(2E,6E)-farnesyl-diphosphate:isopentenyl-diphosphate farnesyltranstransferase (adding 3 isopentenyl units) | 3 Isopentenyldiphosphate + Farnesyldiphosphate → 3 PPi + 3 H+ + all-trans-Hexaprenyl diphosphate | cytosol | 2.5.1.83 | - | -
(R)-Mevalonate:NAD+ oxidoreductase (CoA-acetylating) | 2 NAD + CoA + Mevalonic acid ⇌ 2 NADH + 2 H+ + HMG-CoA | cytosol | 1.1.1.88 | 148604_._4_._peg_._1005 | -